2702.169 (emmamglass/bacterialvaginosis_interactions): Reactions with no subsystem
Organism: Gardnerella vaginalis
85 reactions and 46 genes.
Identifiers like gvh:HMPREF9231_0802 are KEGG genes, often of other species, which seem to stand in for this genome's matching genes.

- Selenomethionine + H2O + ATP <-> Se-Adenosylselenomethionine + Phosphate + PPi + H+ in the cytosol. Atp:L-Selenomethione S-Adenosyltransferase (EC 2.5.1.6), encoded by gvh:HMPREF9231_0802.
- Cyanoglycoside + H2O <-> Cyanohydrin + D-Glucose in the cytosol. Cyanoglycoside glucohydrolase (EC 3.2.1.21), encoded by now:GBF35_11770 or noa:BKM31_32915.
- Galactose + D-Glucose -> LACT + H2O in the cytosol. B-Galactosidase (EC 3.2.1.108, 3.2.1.23), encoded by gvg:HMPREF0421_21247 or lrs:PX52LOC_03356 or alus:STSP2_02529 or gvh:HMPREF9231_1385.
- Monocarboxylic acid amide + H2O <-> Carboxylic acid + NH3 in the cytosol. Monocarboxylic acid amide amidohydrolase (EC 3.5.1.4), encoded by vei:Veis_0353 or lagg:B0E33_10030.
- tRNA with a 3' cytidine + CTP <-> tRNA with a 3' CC + PPi + H+ in the cytosol. CTP:tRNA cytidylyltransferase (EC 2.7.7.72), encoded by chu:CHU_2535.
- tRNA with a 3' CC + ATP <-> tRNA with a 3' CCA end + PPi + H+ in the cytosol. ATP:tRNA adenylyltransferase (EC 2.7.7.72), encoded by chu:CHU_2535.
- Adenylylselenate + ATP <-> 3'-Phosphoadenylylselenate + ADP + H+ in the cytosol. ATP:adenylylsulfate 3'-phosphotransferase (EC 2.7.1.25), encoded by abq:ABAZ39_06030 or rpe:RPE_1761 or gak:X907_0578 or pmob:HG718_01310 or azt:TSH58p_03810.
- UDP-L-arabinofuranose <-> UDP-L-arabinose in the cytosol. Os03g0599800 protein (EC 5.4.99.30), encoded by lacy:A4V08_23345 or gvg:HMPREF0421_20414.
- dTDPglucose <-> dTDP-galactose in the cytosol. dTDPglucose 4-epimerase (EC 5.1.3.2), encoded by con:TQ29_09885 or gvg:HMPREF0421_21174.
- NADP + 6-O-phosphonato-alpha-D-glucopyranose <-> NADPH + H+ + 6-phospho-D-glucono-1-5-lactone in the cytosol. Glucose 6-Phosphate Dehydrogenase (G6P-A) (EC 1.1.1.49), encoded by gvg:HMPREF0421_21326.
- 14 Farnesylfarnesylgeraniol + 37 1-4-Dihydroxy-2-naphthoate <-> 47 2dmmq7 + 27 CO2 + 14 PPi + 135 H+ in the cytosol. R05617_c, encoded by gvh:HMPREF9231_0993.
- 2 GTP <-> cdiGMP + 2 PPi + 2 H+ in the cytosol. Pled (EC 2.7.7.65), encoded by bsed:DN745_08300 or bmx:BMS_2753 or pcay:FRD00_28285 or mbu:Mbur_1899 or gba:J421_2715 or eaa:I862_02625.
- Starch <-> Dextrin in the cytosol. Alpha-Amylase, Amy3, Putative / 1,4-Alpha-D-Glucan Glucanohydrolase, Putative (EC 3.2.1.1), encoded by gvg:HMPREF0421_20579 or gvh:HMPREF9231_1307.
- H2S2O3 + O-Acetyl-L-serine + trdrd <-> Sulfite + Acetate + H+ + L-Cysteine + trdox in the cytosol. O3-Acetyl-L-serine acetate-lyase (adding hydrogen sulfide) (EC 2.5.1.47, 2.5.1.49), encoded by gvh:HMPREF9231_0553 or pfla:Pflav_073950.
- 3 H2O + NADP + H2S <-> NADPH + 5 H+ + Sulfite in the cytosol. Hydrogen Sulfide Nadp Oxidoreductase, no gene assigned.
- 0.5 L-Asparagine + 0.05 L-Histidine + 0.5 L-Lysine + 0.05 L-Tryptophan + 0.5 L-Alanine + 0.25 L-Arginine + 0.5 L-Aspartate + 0.05 L-Cysteine + 0.25 L-Glutamine + 0.5 L-Glutamate + 0.5 Glycine + 0.5 L-Isoleucine + 0.5 L-Leucine + 0.25 L-Methionine + 0.5 L-Phenylalanine + 0.25 L-Proline + 0.5 L-Serine + 0.5 L-Threonine + 0.25 L-Tyrosine + 0.5 L-Valine + H2O + 20 ATP -> Protein biosynthesis + 20 ADP + 20 Phosphate in the cytosol. Protein biosynthesis, no gene assigned.
- 0.4 Protein biosynthesis + 0.15 RNA transcription + 0.05 DNA replication + 0.05 Lipid + 0.2 Cell Wall polymer + 0.2 Cofactor Pool + 20 H2O + 20 ATP -> Biomass + 20 ADP + 20 Phosphate in the cytosol. Biomass Reaction, no gene assigned.
- L-Cysteine + Dethiobiotin -> L-Alanine + 2 H+ + BIOT in the cytosol. biotin synthase (ala-L producing), no gene assigned.
- N-Acetylmuramoyl-Ala + H2O <-> N-Acetyl-D-muramoate + L-Alanine in the cytosol. N-Acetylmuramoyl-Ala amidohydrolase (EC 3.5.1.28), encoded by aur:HMPREF9243_1865 or lagl:BEN83_03485 or aft:BBF96_05200 or cth:Cthe_0605.
- L-ala-L-gln + H2O <-> L-Alanine + L-Glutamine in the cytosol. aminopeptidase (ala-gln), no gene assigned.
- L-met-L-ala + H2O <-> L-Alanine + L-Methionine in the cytosol. aminopeptidase (met-ala), no gene assigned.
- L-ala-L-leu + H2O <-> L-Alanine + L-Leucine in the cytosol. aminopeptidase (ala-leu), no gene assigned.
- L-ala-L-his + H2O <-> L-Alanine + L-Histidine in the cytosol. aminopeptidase (ala-his), no gene assigned.
- L-Glutamine + Chorismate -> ABEE + Pyruvate + L-Glutamate + H+ in the cytosol. para-aminobenzoate synthetase component II, no gene assigned.
- 2-Hydroxyethyl-ThPP + Pyruvate <-> (2S)-2-hydroxy-2-methyl-3-oxobutanoate + TPP in the cytosol. (S)-2-Acetolactate pyruvate-lyase (carboxylating) (EC 2.2.1.6), encoded by gvh:HMPREF9231_0674.
- 2-Oxobutyrate + 2-Hydroxyethyl-ThPP <-> 2-Aceto-2-hydroxybutanoate + TPP in the cytosol. (S)-2-Aceto-2-hydroxybutanoate pyruvate-lyase (carboxylating) (EC 2.2.1.6), encoded by gvh:HMPREF9231_0674.
- Pyruvate + 2-Hydroxyethyl-ThPP <-> TPP + ALCTT in the cytosol. 2-Acetolactate pyruvate-lyase (carboxylating) (EC 2.2.1.6), encoded by gvh:HMPREF9231_0674.
- H2O + 1.5 O2 + Phosphate + Pyruvate + H+ <-> CO2 + 2 H2O2 + Acetylphosphate in the cytosol. Pyruvate Oxidase (2), no gene assigned.
- 0.005 Na+ + 0.005 BIOT + 0.005 PAN + 0.005 Pyridoxol + 0.005 Folate + 0.005 Nicotinamide + 0.005 ABEE + 0.005 Riboflavin + 0.005 Thiamin + 0.005 Co2+ + 0.005 Mn2+ + 0.005 Mg + 0.005 Ca2+ + 0.005 Fe2+ + 0.005 K+ + 0.005 Cl- + 0.005 Acetyl-CoA + 0.0005 CoA + 0.0005 FAD + 0.005 NAD + 0.005 NADH + 0.005 NADP + 0.005 NADPH + 0.005 ATP + 0.005 ADP + 0.5 Phosphate + 0.005 PPi + 0.005 GTP + 0.005 GDP -> Cofactor Pool in the cytosol. Cofactor Pool, no gene assigned.
- Holo-[carboxylase] + ATP + H2CO3 <-> Carboxybiotin-carboxyl-carrier protein + ADP + Phosphate + H+ in the cytosol. biotin carboxylase (EC 6.3.4.14), encoded by gvg:HMPREF0421_21230.
- ATP + N-Acetyl-beta-D-glucosamine <-> 2-acetamido-2-deoxy-1-O-phosphonato-alpha-D-glucopyranose + ADP + H+ in the cytosol. ATP:N-acetyl-D-glucosamine 1-phosphotransferase (EC 2.7.1.162), encoded by mro:MROS_1678.
- ATP + D-Fructose <-> ADP + H+ + D-fructose-6-phosphate in the cytosol. Fructokinase (EC 2.7.1.1, 2.7.1.4), encoded by gvh:HMPREF9231_0350.
- 1,2-Diacyl-3-O-(alpha-D-glucopyranosyl)-sn-glycerol + UDP-glucose <-> Glcalpha1->2Glcalpha1->3acyl2Gro + UDP in the cytosol. Udp-Glucose:1,2-Diacyl-3-O-(Alpha-D-Glucopyranosyl)-Sn-Glycerol (1->2) Glucosyltransferase (EC 2.4.1.208), encoded by fma:FMG_0874.
- 2-Dehydro-D-galactonate + NADP <-> 2,5-diketo-D-gluconate + NADPH + H+ in the cytosol. 2-dehydro-L-idonate:NADP+ 5-oxidoreductase (EC 1.1.1.274), encoded by gvg:HMPREF0421_20375.
- Base Q + tRNA guanine <-> tRNA queuine + Guanine in the cytosol. tRNA-guanine:queuine tRNA-ribosyltransferase (EC 2.4.2.29), encoded by gvh:HMPREF9231_0066.
- Se-Adenosylselenohomocysteine + H2O <-> Selenohomocysteine + Adenosine in the cytosol. Se-Adenosylselenohomocysteine hydrolase (EC 3.3.1.1), encoded by gvh:HMPREF9231_1173.
- H2O + CoA -> Adenosine 3-5-bisphosphate + 2 H+ + Phosphopantetheine in the cytosol. AcylCarrierProteinSynthase, no gene assigned.
- Adenosine 3-5-bisphosphate + H2O -> Phosphate + AMP in the cytosol. 3'(2'),5'-BISPHOSPHATE-NUCLEOTIDASE-RXN (EC 3.1.3.7), encoded by kst:KSMBR1_2007 or dal:Dalk_2742 or gvg:HMPREF0421_20492.
- CDP-1,2-dihexadecanoylglycerol + Glycerol-3-phosphate <-> Phosphatidylglycerophosphate dihexadecanoyl + CMP in the cytosol. Phosphatidylglycerol synthase (n-C16:0) (EC 2.7.8.5), no gene assigned.
- 0.005 Phosphatidylglycerophosphate ditetradecanoyl + 0.005 Diglucosyl-1,2 dipalmitoylglycerol + 0.005 Monoglucosyl-1,2 dipalmitoylglycerol + 0.005 Phosphatidylglycerophosphate dihexadecanoyl + 0.005 Phosphatidylglycerol dioctadecanoyl + 0.005 Diglucosyl-1,2 dimyristoylglycerol + 0.005 Monoglucosyl-1,2 dimyristoylglycerol -> Lipid in the cytosol. Lipid composition, no gene assigned.
- UTP + 6-O-phosphonato-beta-D-fructofuranose <-> UDP + H+ + 1,6-di-O-phosphonato-beta-D-fructofuranose in the cytosol. UTP:D-fructose-6-phosphate 1-phosphotransferase (EC 2.7.1.11), no gene assigned.
- Glycerol-3-phosphate + Myristoyl-ACP <-> 1-tetradecanoyl-sn-glycerol 3-phosphate + ACP in the cytosol. glycerol-3-phosphate acyltransferase (C14:0) (EC 2.3.1.15), no gene assigned.
- 1-tetradecanoyl-sn-glycerol 3-phosphate + H+ + Myristoyl-ACP <-> 1,2-ditetradecanoyl-sn-glycerol 3-phosphate + ACP in the cytosol. 1-tetradecanoyl-sn-glycerol 3-phosphate O-acyltransferase (n-C14:0) (EC 2.3.1.51), no gene assigned.
- 1,2-Diacyl-sn-glycerol ditetradecanoyl + ATP <-> 1,2-ditetradecanoyl-sn-glycerol 3-phosphate + ADP in the cytosol. diacylglycerol kinase (n-C14:0) (EC 2.7.1.107), no gene assigned.
- CDP-1,2-ditetradecanoylglycerol + H2O <-> CMP + H+ + 1,2-ditetradecanoyl-sn-glycerol 3-phosphate in the cytosol. CDP-Diacylglycerol pyrophostatase (n-C14:0) (EC 3.6.1.26), no gene assigned.
- ATP + NH3 + L-Aspartate -> L-Asparagine + ADP + Phosphate + H+ in the cytosol. L-Aspartate:ammonia ligase (ADP-forming) (EC 6.3.1.4), no gene assigned.
- CTP + Sedoheptulose7-phosphate <-> H+ + CDP + Sedoheptulose 1,7-bisphosphate in the cytosol. CTP:Sedoheptulose 7-phosphate 1-phosphotransferase (EC 2.7.1.11), no gene assigned.
- CDP-1,2-dihexadecanoylglycerol + H2O <-> CMP + H+ + 1,2-dihexadecanoyl-sn-glycerol 3-phosphate in the cytosol. CDP-Diacylglycerol pyrophostatase (n-C16:0) (EC 3.6.1.26), no gene assigned.
- 1-hexadecanoyl-sn-glycerol 3-phosphate + Palmitoyl-CoA <-> 1,2-dihexadecanoyl-sn-glycerol 3-phosphate + CoA in the cytosol. palmitoyl-1-acylglycerol-3-phosphate O-acyltransferase (EC 2.3.1.51), no gene assigned.
- ATP + 1,2-Diacyl-sn-glycerol dihexadecanoyl <-> ADP + 1,2-dihexadecanoyl-sn-glycerol 3-phosphate in the cytosol. diacylglycerol kinase (n-C16:0) (EC 2.7.1.107), no gene assigned.
- H+ + 5 PRPP + 3 Quinolinate -> 6 PPi + 13 CO + 3 Nicotinate ribonucleotide in the cytosol. Nicotinate Nucleotide Pyrophosphate Phosphoribosyltransferase Carboxylating, no gene assigned.
- Undecaprenyl-diphospho-N-acetylmuramoyl-(N-acetylglucosamine)-L-alanyl-gamma-D-glutamyl-L-lysyl-D-alanyl-D-alanine + Undecaprenyl-diphospho-N-acetylmuramoyl--N-acetylglucosamine-L-ala-D-glu-meso-2-6-diaminopimeloyl-D-ala-D-ala + 4 ATP + H2O -> generic peptidoglycan (mass) + Bactoprenyl diphosphate + 0.5 D-Alanine + 4 ADP + 4 Phosphate in the cytosol. Peptidoglycan synthesis, no gene assigned.
- UDP-N-acetylmuramoyl-L-alanyl-D-gamma-glutamyl-meso-2,6-diaminopimelate-D-alanine + H2O <-> D-Alanine + UDP-N-acetylmuramoyl-L-alanyl-D-gamma-glutamyl-meso-2-6-diaminopimelate in the cytosol. UDP-N-acetylmuramoyl-L-alanyl-D-gamma-glutamyl-meso-2,6-diaminopimelate-D-alanine L,D-carboxypeptidase, no gene assigned.
- (E,E,E,E,E,E,E,Z,Z) Decaprenyl diphosphate + Isopentenyldiphosphate <-> PPi + H+ + Bactoprenyl diphosphate in the cytosol. undecaprenyl-diphosphate synthase, no gene assigned.
- 0.05 Teichoic acid + 1.5 generic peptidoglycan (mass) -> Cell Wall polymer in the cytosol. Gram positive cell wall biosynthesis, no gene assigned.
- ProtoporphyrinogenIX <-> 6 H+ + Protoporphyrin in the cytosol. protoporphyrinogen oxidase anaerobic, no gene assigned.
- 3 O2 + 6 H+ + ProtoporphyrinogenIX <-> 6 H2O + Protoporphyrin in the cytosol. Protoporphyrinogen oxidase (EC 1.3.3.4), no gene assigned.
- 7 Isopentenyldiphosphate + Farnesyldiphosphate <-> 7 PPi + 7 H+ + (E,E,E,E,E,E,E,Z,Z) Decaprenyl diphosphate in the cytosol. Decaprenyl diphosphate synthase, no gene assigned.
- Isopentenyldiphosphate + Farnesylfarnesylgeraniol -> Solanesyl diphosphate + PPi + H+ in the cytosol. (E)-Octaprenyl-Diphosphate:Isopentenyl-Diphosphate Octaprenyltranstransferase (EC 2.5.1.-, 2.5.1.84, 2.5.1.85), no gene assigned.
- Isopentenyldiphosphate + Solanesyl diphosphate -> PPi + H+ + (2E,6E,10E,14E,18E,22E,26E,30E,34E)-3,7,11,15,19,23,27,31,35,39-decamethyltetraconta-2,6,10,14,18,22,26,30,34,38-decaen-1-yl diphosphate in the cytosol. OPPSYN-RXN (EC 2.5.1.-), no gene assigned.
- (2E,6E,10E,14E,18E,22E,26E,30E,34E)-3,7,11,15,19,23,27,31,35,39-decamethyltetraconta-2,6,10,14,18,22,26,30,34,38-decaen-1-yl diphosphate + Isopentenyldiphosphate -> PPi + H+ + Bactoprenyl diphosphate in the cytosol. undecaprenyl-diphosphate synthase, no gene assigned.
- L-alanine-D-glutamate-meso-2,6-diaminoheptanedioate-D-alanine + ATP + UDP-MurNAc <-> ADP + Phosphate + H+ + UDP-N-acetylmuramoyl-L-alanyl-D-gamma-glutamyl-meso-2,6-diaminopimelate-D-alanine in the cytosol. UDP-N-acetylmuramate:L-alanyl-gamma-D-glutamyl-meso-diaminopimelate-D-alanine ligase, no gene assigned.
- dATP + 0.5 dCTP + TTP + 0.5 dGTP + 4 ATP + H2O -> DNA replication + 4 ADP + 4 Phosphate + PPi in the cytosol. DNA replication, no gene assigned.
- L-Prolinylglycine + H2O -> Glycine + 2 H+ + L-Proline in the cytosol. aminopeptidase (pro-gly) (EC 3.4.11.2), no gene assigned.
- N-Acetyl-beta-D-mannosaminyl-1,4-N-acetyl-D- glucosaminyldiphosphoundecaprenol + CDPglycerol -> Teichoic acid + CMP in the cytosol. Teichoic acid biosynthesis, no gene assigned.
- tetracosanoate + ATP + CoA -> Lignoceroyl-CoA + PPi + AMP + H+ in the cytosol. fatty-acid--CoA ligase (n-C24:0), peroxisomal, no gene assigned.
- 3 H2O + 3 NAD + 3 O2 + 3 CoA + Lignoceroyl-CoA <-> 3 NADH + 3 Acetyl-CoA + 3 H2O2 + 3 H+ + strcoa in the cytosol. fatty acid oxidation (tetradecansoyl-CoA), peroxisomal, no gene assigned.
- 6 H2O + 6 NAD + 5 O2 + 6 CoA + Tetradecenoyl-CoA <-> 6 NADH + 7 Acetyl-CoA + 5 H2O2 + 7 H+ in the cytosol. Fatty acid oxidation (double bond on odd num. carbon), peroxisomal, no gene assigned.
- H+ + strcoa + 1-octadecanoyl-sn-glycerol 3-phosphate <-> 1,2-dioctadecanoyl-sn-glycerol 3-phosphate + CoA in the cytosol. stearoyl-1-acylglycerol-3-phosphate O-acyltransferase (EC 2.3.1.51), no gene assigned.
- cardiolipin tetraoctadecanoyl + H2O <-> Phosphatidylglycerol dioctadecanoyl + 1,2-dioctadecanoyl-sn-glycerol 3-phosphate in the cytosol. cardiolipin hydrolase (periplasm, n-C18:0), no gene assigned.
- 2 Phosphatidylglycerol dioctadecanoyl <-> Glycerol + cardiolipin tetraoctadecanoyl in the cytosol. cardiolipin synthase (periplasmic, n-C18:0), no gene assigned.
- Ornithine + p-hydroxyphenylpyruvate <-> L-Tyrosine + L-Glutamate5-semialdehyde in the cytosol. Ornithine Ketoacid Aminotransferase (EC 2.6.1.13), no gene assigned.
- H+ + Glycerol-3-phosphate + Palmitoyl-CoA <-> CoA + 1-hexadecanoyl-sn-glycerol 3-phosphate in the cytosol. Glycerol-3-Phosphate: Acyl-Coa Acyltransferase (16:0) (EC 2.3.1.15), no gene assigned.
- 3 H2O + Selenide + 6 Oxidizedferredoxin <-> 7 H+ + Selenite + 6 Reducedferredoxin in the cytosol. Hydrogen-sulfide:ferredoxin oxidoreductase (EC 1.8.7.1), no gene assigned.
- 3 H2O + 3 NADPH + Selenide <-> 3 NADP + 10 H+ + Selenite in the cytosol. Hydrogen selenide:NADP+ oxidoreductase (EC 1.8.1.2), no gene assigned.
- Glycerol-3-phosphate + CDP-1,2-ditetradecanoylglycerol <-> CMP + Phosphatidylglycerophosphate ditetradecanoyl in the cytosol. Phosphatidylglycerol synthase (n-C14:0) (EC 2.7.8.5), no gene assigned.
- 1,2-Diacyl-sn-glycerol dihexadecanoyl + UDP-glucose <-> UDP + Monoglucosyl-1,2 dipalmitoylglycerol in the cytosol. palmitoyl-UDP-glucosyltransferase (monoglucosyl), no gene assigned.
- UDP-glucose + Monoglucosyl-1,2 dipalmitoylglycerol <-> UDP + Diglucosyl-1,2 dipalmitoylglycerol in the cytosol. palmitoyl-UDP-glucosyltransferase (diglucosyl), no gene assigned.
- UDP-glucose + 1,2-Diacyl-sn-glycerol ditetradecanoyl <-> UDP + Monoglucosyl-1,2 dimyristoylglycerol in the cytosol. myristoyl-UDP-glucosyltransferase (monoglucosyl), no gene assigned.
- Monoglucosyl-1,2 dimyristoylglycerol + UDP-glucose <-> Diglucosyl-1,2 dimyristoylglycerol + UDP in the cytosol. myristoyl-UDP-glucosyltransferase (diglucosyl), no gene assigned.
- 0.5 CTP + 0.5 UTP + 2 ATP + 0.5 GTP + H2O -> RNA transcription + 2 ADP + 2 Phosphate + PPi in the cytosol. RNA transcription, no gene assigned.
- ADP + GTP + H+ <-> H2O + Phosphate + AppppA in the cytosol. 5',5'''-P-1,P-4-tetraphosphate phosphorylase, no gene assigned.
- H2O [extracellular] + ATP [cytosol] + 2 K+ [extracellular] + 3 Na+ [extracellular] <-> ADP [cytosol] + Phosphate [cytosol] + H+ [cytosol] + 2 K+ [cytosol] + 3 Na+ [cytosol]. Sodium Pump (EC 3.6.3.9, 7.2.2.l), no gene assigned.
- NAD + 2 Formate + 2 Oxidized-ferredoxins <-> NADH + 2 CO2 + H+ + 2 Reduced-ferredoxins in the cytosol. rxn41785_c (EC 1.17.1.11), no gene assigned.
- 40 H2O + 40 ATP + N2 + 12 Reduced-ferredoxins <-> 40 ADP + 40 Phosphate + 2 NH3 + 26 H+ + 3 H2 + 12 Oxidized-ferredoxins in the cytosol. rxn41598_c (EC 1.18.6.2), no gene assigned.